akk_GCF_026072915.1 (Zhangjyfree/fast-mic-manuscript): bisabolene biosynthesis (engineered)
Organism: an organism or community that the file does not name
4 reactions and 1 gene.

1. Isopentenyl-diphosphate delta3-delta2-isomerase, EC 5.3.3.2
   Isopentenyldiphosphate ⇌ DMAPP  (cytosol)

2. Dimethylallyl-diphosphate:isopentenyl-diphosphate, EC 2.5.1.1
   Isopentenyldiphosphate + DMAPP ⇌ PPi + H+ + Geranyldiphosphate  (cytosol)
   Genes: NZ_AP025943_1_486

3. Geranyl-diphosphate:isopentenyl-diphosphate geranyltrans-transferase, EC 2.5.1.10
   Isopentenyldiphosphate + Geranyldiphosphate → PPi + H+ + Farnesyldiphosphate  (cytosol)
   Genes: NZ_AP025943_1_486

4. Isopentenyl phosphate isomerase, EC 5.3.3.2
   Isopentenyl phosphate ⇌ DMAP  (cytosol)